iMG746.kb.fix (nidhi112000/iMG746): Glycerolipid metabolism
Organism: an organism or community that the file does not name
3 reactions and 4 genes.
The model file names no subsystems; reactions are grouped by the subsystem or pathway that their identifiers have in BiGG, VMH, KEGG or MetaCyc, so a group may be only a fragment of its pathway.

- D-Glyceraldehyde + H2O + NAD => Glycerate + 2 H+ + NADH in the cytosol. D-Glyceraldehyde:NAD+ oxidoreductase (EC 1.2.1.3), encoded by MBAR_RS12685.
- D-Glyceraldehyde + H+ + NADPH => Glycerol + NADP in the cytosol. Glycerol:NADP+ oxidoreductase (EC 1.1.1.72, 1.1.1.21, 1.1.1.2, 1.1.1.372), encoded by MBAR_RS04180 and MBAR_RS12455.
- Glycerol + NAD => Glycerone + H+ + NADH in the cytosol. glycerol:NAD+ 2-oxidoreductase (EC 1.1.1.6), encoded by MBAR_RS07660.